Escherichia_coli_str__K-12_substr__MG1655_SEED_model (Waschina/gapseqEval), a genome-scale metabolic model of Escherichia coli: subsystems with one or two reactions
The model file names no subsystems; reactions are grouped by the subsystem or pathway that their identifiers have in BiGG, VMH, KEGG or MetaCyc, so a group may be only a fragment of its pathway.

methylglyoxal degradation VI
1. Propane 1 2 diol NAD plus oxidoreductase (rxn02209_c0), EC 1.1.1.77
   NAD + (R)-1,2-Propanediol <=> NADH + H+ + D-Lactaldehyde  (cytosol_0)
   Genes: fig|511145.696.peg.954

Biosynthesis of siderophore group nonribosomal peptides
1. Isochorismate pyruvate-hydrolase (rxn02177_c0), EC 3.3.2.1
   H2O + Isochorismate => Pyruvate + 2,3-Dihydroxy-2,3-dihydrobenzoate  (cytosol_0)
   Genes: fig|511145.696.peg.3297
2. 2,3-dihydro-2,3-dihydroxybenzoate:NAD+ oxidoreductase (rxn01094_c0), EC 1.3.1.28
   NAD + 2,3-Dihydroxy-2,3-dihydrobenzoate => NADH + H+ + 2,3-Dihydroxybenzoate  (cytosol_0)
   Genes: fig|511145.696.peg.3296

S-adenosyl-L-methionine cycle I
1. S ribosylhomocysteine lyase (rxn05958_c0), EC 4.4.1.21
   S-Ribosylhomocysteine => Homocysteine + 4-5-dihydroxy-2-3-pentanedione  (cytosol_0)
   Genes: fig|511145.696.peg.1074

superpathway of purines degradation in plants
1. Guanosine aminohydrolase (rxn01547_c0), EC 3.5.4.15
   H2O + H+ + Guanosine <=> NH3 + Xanthosine  (cytosol_0)
   Genes: fig|511145.696.peg.1773

homospermidine biosynthesis
1. Spermidine putrescine 4 aminobutyltransferase propane 1 3 diamine forming (rxn01405_c0), EC 2.5.1.44, 2.5.1.45
   Putrescine + Spermidine <=> 1,3-Propanediamine + Homospermidine  (cytosol_0)
   Genes: fig|511145.696.peg.4427

glycerol-3-phosphate to cytochrome bo oxidase electron transfer
1. sn glycerol 3 phosphate ubiquinone 8 oxidoreductase (rxn08556_c0), EC 1.1.5.3, 1.1.99.5
   Glycerol-3-phosphate + Ubiquinone-8 => Glycerone-phosphate + Ubiquinol-8  (cytosol_0)
   Genes: fig|511145.696.peg.310 or (fig|511145.696.peg.1539 and fig|511145.696.peg.1538)
2. anaerobic glycerol 3 phosphate dehydrogenase (rxn08558_c0), EC 1.1.5.3, 1.1.99.5
   Glycerol-3-phosphate + 2-Demethylmenaquinone 8 => Glycerone-phosphate + 2-Demethylmenaquinol 8  (cytosol_0)
   Genes: fig|511145.696.peg.310 or (fig|511145.696.peg.1538 and fig|511145.696.peg.1539)

superpathway of (Kdo)2-lipid A biosynthesis
1. D arabinose 5 phosphate aldose ketose isomerase (rxn01117_c0), EC 5.3.1.13
   D-Arabinose5-phosphate <=> D-Ribulose5-phosphate  (cytosol_0)
   Genes: fig|511145.696.peg.910

(aminomethyl)phosphonate degradation
1. diphosphate phosphohydrolase (rxn00001_c0), EC 3.6.1.1
   H2O + PPi => 2 Phosphate + H+  (cytosol_0)
   Genes: fig|511145.696.peg.4131

kievitone detoxification
1. Kievitone-hydrate hydro-lyase (rxn02586_c0), EC 4.2.1.95
   Kievitone hydrate <=> H2O + Kievitone  (cytosol_0)
   Genes: fig|511145.696.peg.3803 or fig|511145.696.peg.2586

Tropane, piperidine and pyridine alkaloid biosynthesis
1. Putrescine:putrescine 4-aminobutyltransferase (ammonia-forming) (rxn00015_c0), EC 2.5.1.44
   2 Putrescine <=> NH3 + Homospermidine  (cytosol_0)
   Genes: fig|511145.696.peg.4427

Phosphonate and phosphinate metabolism
1. CTP:ethanolamine-phosphate cytidylyltransferase (rxn02961_c0), EC 2.7.7.14
   CTP + Ciliatine <=> PPi + H+ + CMPciliatine  (cytosol_0)
   Genes: fig|511145.696.peg.3248

anaerobic aromatic compound degradation (Thauera aromatica)
1. rxn03872 (rxn03872_c0), EC 3.1.2.-, 3.7.1.21
   H2O + 6-Oxo-2-hydroxycyclohexane-1-carboxyl-CoA <=> H+ + 3-Hydroxypimelyl-CoA  (cytosol_0)
   Genes: fig|511145.696.peg.1633 or fig|511145.696.peg.3553

2-deoxy-D-glucose 6-phosphate degradation
1. 2-deoxy-D-gluconate 3-dehydrogenase (rxn02842_c0), EC 1.1.1.125
   NAD + 2-Deoxy-D-gluconate <=> NADH + H+ + 3-Dehydro-2-deoxy-D-gluconate  (cytosol_0)
   Genes: fig|511145.696.peg.911

spermine and spermidine degradation I
1. Spermidine acetyltransferase (rxn09264_c0), EC 2.3.1.57
   Acetyl-CoA + Spermidine => CoA + H+ + N1-Acetylspermidine  (cytosol_0)
   Genes: fig|511145.696.peg.2245

pyruvate fermentation to opines
1. N D 1 carboxyethyl beta alanine NAD plus oxidoreductase beta alanine forming (rxn00655_c0), EC 1.5.1.26
   H2O + NAD + beta-Alanopine <=> NADH + Pyruvate + H+ + beta-Alanine  (cytosol_0)
   Genes: fig|511145.696.peg.3877

2-O-alpha-mannosyl-D-glycerate degradation
1. 2 O 6 phospho alpha D mannosyl D glycerate 6 phosphomannohydrolase (rxn08884_c0), EC 3.2.1.170
   H2O + 2(alpha-D-Mannosyl-6-phosphate)-D-glycerate <=> H+ + Glycerate + D-mannose-6-phosphate  (cytosol_0)
   Genes: fig|511145.696.peg.3159

Carbon fixation pathways in prokaryotes
1. 3S citryl CoA oxaloacetate lyase acetyl CoA forming (rxn00259_c0), EC 4.1.3.34
   (3S)-Citryl-CoA <=> Acetyl-CoA + Oxaloacetate + H+  (cytosol_0)
   Genes: fig|511145.696.peg.2785
2. Succinate:(acceptor) oxidoreductase (rxn00288_c0), EC 1.3.99.1
   Fumarate + FADH2 => FAD + Succinate + H+  (cytosol_0)
   Genes: fig|511145.696.peg.3169 or fig|511145.696.peg.3168 or (unknown gene and fig|511145.696.peg.3167 and fig|511145.696.peg.3166) or fig|511145.696.peg.4203 or fig|511145.696.peg.4200 or fig|511145.696.peg.4202

Flavonoid biosynthesis
1. malonyl-CoA:4-coumaroyl-CoA malonyltransferase (cyclizing, reducing) (rxn07219_c0), EC 1.3.1.-, 2.3.1.170, 2.3.1.74
   NADPH + 4 H+ + 3 Malonyl-CoA + 4-Coumaroyl-CoA <=> H2O + NADP + 4 CoA + 3 CO2 + Isoliquiritigenin  (cytosol_0)
   Genes: fig|511145.696.peg.2453

Steroid biosynthesis
1. rxn07312 (rxn07312_c0), EC 2.1.1.41
   S-Adenosyl-L-methionine + Cycloartenol <=> S-Adenosyl-homocysteine + H+ + 24-Methylenecycloartanol  (cytosol_0)
   Genes: fig|511145.696.peg.927
2. S-Adenosyl-L-methionine:zymosterol C-methyltransferase (rxn03063_c0), EC 2.1.1.41
   S-Adenosyl-L-methionine + Zymosterol <=> S-Adenosyl-homocysteine + H+ + Fecosterol  (cytosol_0)
   Genes: fig|511145.696.peg.927

fructan biosynthesis
1. sucrose sucrose 1 beta D fructosyltransferase (rxn00012_c0), EC 2.4.1.99
   2 Sucrose <=> D-Glucose + 1F-beta-D-Fructosylsucrose  (cytosol_0)
   Genes: fig|511145.696.peg.2960

glycerol degradation I
1. glycerol transport in/out via diffusion reversible (rxn05581_c0)
   Glycerol [cytosol_0] <=> Glycerol [extracellular_0]
   Genes: fig|511145.696.peg.4439

Xylene degradation
1. 4-hydroxy-2-oxopentanoate aldolase(p-xylene) (rxn03610_c0), EC 4.1.3.-, 4.1.3.39, 4.1.3.43
   Pyruvate + Propanal <=> 4-Hydroxy-2-oxohexanoate  (cytosol_0)
   Genes: fig|511145.696.peg.3556

citrate lyase activation
1. ATP 3 dephospho CoA 5 triphosphoribosyltransferase (rxn09320_c0), EC 2.4.2.52, 2.7.8.25
   ATP + Dephospho-CoA <=> Adenine + 2'-(5''-triphosphoribosyl)-3'-dephospho-CoA  (cytosol_0)
   Genes: fig|511145.696.peg.1271

superpathway of phospholipid biosynthesis I (bacteria)
1. acyl CoA sn glycerol 3 phosphate 1 O acyltransferase (rxn10204_c0), EC 2.3.1.15
   Glycerol-3-phosphate + strcoa => CoA + 1-octadecanoyl-sn-glycerol 3-phosphate  (cytosol_0)
   Genes: fig|511145.696.peg.4324

Clavulanic acid biosynthesis
1. rxn03762 (rxn03762_c0), EC 2.5.1.66
   L-Arginine + Glyceraldehyde3-phosphate <=> Phosphate + H+ + L-N2-(2-Carboxyethyl)arginine  (cytosol_0)
   Genes: fig|511145.696.peg.550

Arachidonic acid metabolism
1. Glutathione: 15-HPETE oxidoreductase (rxn04841_c0), EC 1.11.1.9
   2 GSH + 15(S)-HPETE <=> H2O + Oxidized glutathione + 15(S)-HETE  (cytosol_0)
   Genes: fig|511145.696.peg.2110
2. Glutathione: 5-HPETE oxidoreductase (rxn04840_c0), EC 1.11.1.9
   2 GSH + 5(S)-HPETE <=> H2O + Oxidized glutathione + 5-HETE  (cytosol_0)
   Genes: fig|511145.696.peg.2110

Lipoic acid metabolism
1. ATP:lipoate adenylyltransferase (rxn07584_c0), EC 2.7.7.63
   ATP + Lipoate <=> PPi + Lipoyl-AMP  (cytosol_0)
   Genes: fig|511145.696.peg.3946

Indole alkaloid biosynthesis
1. S Adenosyl L methionine 16 methoxy 2 3 dihydro 3 hydroxytabersonine N methyltransferase (rxn02819_c0), EC 2.1.1.99
   S-Adenosyl-L-methionine + 16-Methoxy-2,3-dihydro-3-hydroxytabersonine <=> S-Adenosyl-homocysteine + H+ + Deacetoxyvindoline  (cytosol_0)
   Genes: fig|511145.696.peg.3786

D-Arginine and D-ornithine metabolism
1. ornithine racemase (rxn00472_c0), EC 5.1.1.10, 5.1.1.12, 5.1.1.9
   Ornithine <=> D-Ornithine  (cytosol_0)
   Genes: fig|511145.696.peg.4525 or fig|511145.696.peg.1432
2. arginine racemase (rxn00406_c0), EC 5.1.1.9
   L-Arginine <=> D-Arginine  (cytosol_0)
   Genes: fig|511145.696.peg.4525 or fig|511145.696.peg.1432

superoxide radicals degradation
1. Superoxide:superoxide oxidoreductase (rxn00206_c0), EC 1.15.1.1
   2 H+ + 2 O2- => O2 + H2O2  (cytosol_0)
   Genes: fig|511145.696.peg.2166 or fig|511145.696.peg.2177 or fig|511145.696.peg.4458

TCA cycle VII (acetate-producers)
1. FAD dependent malate dehydrogenase (rxn08900_c0), EC 1.1.5.4, 1.1.99.16
   L-Malate + Ubiquinone-8 => Oxaloacetate + Ubiquinol-8  (cytosol_0)
   Genes: fig|511145.696.peg.1571

glucose and glucose-1-phosphate degradation
1. D-Glucose-1-phosphate phosphohydrolase (rxn00221_c0), EC 3.1.3.10
   H2O + Glucose-1-phosphate => Phosphate + D-Glucose  (cytosol_0)
   Genes: fig|511145.696.peg.2884

Flavone and flavonol biosynthesis
1. S Adenosyl L methionine 5 7 4 trihydroxyflavone 4 O methyltransferase (rxn02548_c0), EC 2.1.1.75
   S-Adenosyl-L-methionine + Apigenin <=> S-Adenosyl-homocysteine + H+ + Acacetin  (cytosol_0)
   Genes: fig|511145.696.peg.2160

Butanoate metabolism
1. Acetoin racemase (rxn02115_c0), EC 5.1.2.4
   ACTN <=> (S)-Acetoin  (cytosol_0)
   Genes: fig|511145.696.peg.352
2. Acetoacetate:CoA ligase (AMP-forming) (rxn00988_c0), EC 6.2.1.16
   ATP + CoA + Acetoacetate => PPi + AMP + H+ + Acetoacetyl-CoA  (cytosol_0)
   Genes: fig|511145.696.peg.2008 and unknown gene

rubber biosynthesis
1. Farnesyl diphosphate Isopentenyl diphosphate farnesyl cistransferase (rxn03843_c0), EC 2.5.1.-
   Isopentenyldiphosphate + Farnesyldiphosphate => PPi + H+ + trans,trans,cis-Geranylgeranyl diphosphate  (cytosol_0)
   Genes: fig|511145.696.peg.3744

Lipid A-core biosynthesis (E. coli K-12)
1. heptosyltransferase I (LPS core synthesis) (rxn08710_c0), EC 2.4.-.-
   kdo2-lipid a + 3 H+ + ADP-L-glycero-D-manno-heptose => ADP + heptosyl-kdo2-lipidA  (cytosol_0)
   Genes: unknown gene
2. heptosyltransferase II (LPS core synthesis) (rxn08711_c0), EC 2.-.-.-
   ADP-L-glycero-D-manno-heptose + heptosyl-kdo2-lipidA <=> ADP + heptosyl-heptosyl-kdo2-lipidA  (cytosol_0)
   Genes: fig|511145.696.peg.87

sophoraflavanone G biosynthesis
1. dimethylallyl-diphosphate:leachianone-G 2''-dimethylallyltransferase (rxn14090_c0), EC 2.5.1.71
   DMAPP + Leachianone G <=> PPi + H+ + Sophoraflavanone G  (cytosol_0)
   Genes: fig|511145.696.peg.4186
2. dimethylallyl-diphosphate:naringenin 8-dimethylallyltransferase (rxn14264_c0), EC 2.5.1.70
   DMAPP + Naringenin <=> PPi + H+ + Flavaprenin  (cytosol_0)
   Genes: fig|511145.696.peg.4436

galactitol degradation
1. galactitol-1-phosphate:NAD+ oxidoreductase (rxn03489_c0), EC 1.1.1.251
   NAD + Galactitol 1-phosphate <=> NADH + L-Tagatose 6-phosphate  (cytosol_0)
   Genes: fig|511145.696.peg.1703

glycerol degradation V
1. Phosphoenolpyruvate:glycerone phosphotransferase (rxn00745_c0), EC 2.7.1.121
   Phosphoenolpyruvate + Glycerone <=> Pyruvate + Glycerone-phosphate  (cytosol_0)
   Genes: fig|511145.696.peg.2674 or fig|511145.696.peg.2674 or fig|511145.696.peg.2674 or fig|511145.696.peg.2673 or fig|511145.696.peg.2674 or fig|511145.696.peg.2672

formaldehyde oxidation II (glutathione-dependent)
1. S-(hydroxymethyl)glutathione:NADP+ oxidoreductase (rxn04938_c0), EC 1.1.1.284
   NADP + S-(Hydroxymethyl)glutathione <=> NADPH + H+ + S-Formylglutathione  (cytosol_0)
   Genes: fig|511145.696.peg.3552

aromatic biogenic amine degradation (bacteria)
1. 1 4 hydroxyphenyl 2 aminoethanol hydro lyase deaminating 4 hydroxyphenylacetaldehyde forming (rxn02411_c0), EC 4.2.1.87
   Octopamine => NH3 + 4-Hydroxyphenylacetaldehyde  (cytosol_0)
   Genes: fig|511145.696.peg.1531

Selenocompound metabolism
1. Selenomethionine methanethiol-lyase (deaminating) (rxn03263_c0), EC 4.4.1.1, 4.4.1.11
   H2O + Selenomethionine <=> NH3 + 2-Oxobutyrate + Methaneselenol  (cytosol_0)
   Genes: fig|511145.696.peg.1887
2. ATP:selenide, water phosphotransferase (rxn02569_c0), EC 2.7.9.3
   H2O + ATP + Selenide <=> Phosphate + AMP + 2 H+ + Selenophosphate  (cytosol_0)
   Genes: fig|511145.696.peg.2052

heterolactic fermentation
1. rxn11040 (rxn11040_c0), EC 1.1.1.343, 1.1.1.44
   NAD + 6-Phospho-D-gluconate <=> NADH + CO2 + D-Ribulose5-phosphate  (cytosol_0)
   Genes: fig|511145.696.peg.1770

superpathway of phospholipid biosynthesis II (plants)
1. CTP:N-methylethanolamine-phosphate cytidylyltransferase (rxn02421_c0), EC 2.7.7.57
   CTP + N-Methylethanolamine phosphate <=> PPi + CDP-N-methylethanolamine  (cytosol_0)
   Genes: fig|511145.696.peg.1014

ATP biosynthesis
1. F1 ATPase (rxn10042_c0), EC 3.6.3.14, 7.1.2.2
   ADP [cytosol_0] + Phosphate [cytosol_0] + 4 H+ [extracellular_0] <=> H2O [cytosol_0] + ATP [cytosol_0] + 3 H+ [cytosol_0]
   Genes: fig|511145.696.peg.4630 and fig|511145.696.peg.4629 and fig|511145.696.peg.4631 and fig|511145.696.peg.4624 and fig|511145.696.peg.4628 and fig|511145.696.peg.4632 and unknown genes

adenosylcobalamin biosynthesis II (aerobic)
1. S-adenosyl-L-methionine:uroporphyrinogen-III C-methyltransferase (rxn05005_c0), EC 2.1.1.107
   S-Adenosyl-L-methionine + UroporphyrinogenIII <=> S-Adenosyl-homocysteine + H+ + Precorrin 1  (cytosol_0)
   Genes: fig|511145.696.peg.370
2. S-adenosyl-L-methionine:precorrin-1 C-methyltransferase (rxn05006_c0), EC 2.1.1.107
   S-Adenosyl-L-methionine + Precorrin 1 <=> S-Adenosyl-homocysteine + Precorrin 2  (cytosol_0)
   Genes: fig|511145.696.peg.370

D-Alanine metabolism
1. alanine racemase (rxn00283_c0), EC 5.1.1.1
   L-Alanine <=> D-Alanine  (cytosol_0)
   Genes: fig|511145.696.peg.4311 or fig|511145.696.peg.2684
2. D-AlanineD-Alanine ligase (ADP-forming) (rxn00851_c0), EC 6.3.2.4
   2 D-Alanine + ATP => Ala-Ala + H+ + Phosphate + ADP  (cytosol_0)
   Genes: unknown gene

Caprolactam degradation
1. Cyclohexylamine:oxygen oxidoreductase (deaminating) (rxn01600_c0), EC 1.4.3.12
   H2O + O2 + Cyclohexanamine <=> NH3 + H2O2 + Cyclohexanone  (cytosol_0)
   Genes: fig|511145.696.peg.1187

superpathway of methylglyoxal degradation
1. D-lactate dehydrogenase (rxn08783_c0), EC 1.1.-.-, 1.1.2.4, 1.1.5.-
   D-Lactate + Ubiquinone-8 => Pyruvate + Ubiquinol-8  (cytosol_0)
   Genes: fig|511145.696.peg.1657 or fig|511145.696.peg.2471

aerobic respiration I (cytochrome c)
1. dihydronicotinamide adenine dinucleotide coenzyme Q reductase (rxn08975_c0), EC 1.6.5.2, 1.6.5.3, 1.6.5.9
   NADH + H+ + Ubiquinone-8 => NAD + Ubiquinol-8  (cytosol_0)
   Genes: fig|511145.696.peg.2771
2. fumarate reductase complex ie FRD involved in anaerobic respiration repressed in aerobic respiration (rxn09272_c0), EC 1.3.5.1, 1.3.99.1
   Succinate + Ubiquinone-8 <=> Fumarate + Ubiquinol-8  (cytosol_0)
   Genes: fig|511145.696.peg.3167 or (unknown gene and fig|511145.696.peg.4200 and fig|511145.696.peg.3168 and fig|511145.696.peg.4203 and fig|511145.696.peg.3169 and fig|511145.696.peg.4202) or (fig|511145.696.peg.3166 and fig|511145.696.peg.3167)

L-methionine degradation II
1. L-methionine methanethiol-lyase (rxn14359_c0), EC 4.4.1.11
   L-Methionine <=> MTTL + 2-Aminobut-2-enoate  (cytosol_0)
   Genes: fig|511145.696.peg.1887

lactose degradation II
1. 3-Ketolactose galactohydrolase (rxn03273_c0), EC 3.2.1.23
   H2O + 3-Ketolactose <=> beta-D-Glucose + 3-Keto-beta-D-galactose  (cytosol_0)
   Genes: fig|511145.696.peg.3566

Toluene degradation
1. (3S)-3-Hydroxyacyl-CoA:NAD+ oxidoreductase (rxn03860_c0), EC 1.1.1.35
   NAD + (Hydroxymethylphenyl)succinyl-CoA <=> NADH + H+ + Benzoylsuccinyl-CoA  (cytosol_0)
   Genes: fig|511145.696.peg.1432 or fig|511145.696.peg.4525

Carotenoid biosynthesis
1. violaxanthin-neoxanthin isomerase (epoxide-opening) (rxn04757_c0), EC 5.3.99.9
   Violaxanthin <=> Neoxanthin  (cytosol_0)
   Genes: fig|511145.696.peg.3141 or fig|511145.696.peg.3936
2. violaxanthin neoxanthin isomerase epoxide opening (rxn04760_c0), EC 5.3.99.9
   9'-cis-Neoxanthin <=> 9-cis-Violaxanthin  (cytosol_0)
   Genes: fig|511145.696.peg.3936 or fig|511145.696.peg.3141

ophiobolin F biosynthesis
1. geranylgeranyl diphosphate isopentenyl diphosphate transtransferase (rxn05287_c0), EC 2.5.1.81
   Isopentenyldiphosphate + Geranylgeranyl diphosphate => PPi + H+ + pendp  (cytosol_0)
   Genes: fig|511145.696.peg.552

L-carnitine degradation I
1. Carnityl-CoA dehydratse (rxn08258_c0), EC 4.2.1.-, 4.2.1.149
   Carnitinyl-CoA <=> H2O + crotonobetainyl-CoA  (cytosol_0)
   Genes: fig|511145.696.peg.3889
2. Carnitine/butyrobetaine antiporter (rxn10149_c0)
   Carnitine [extracellular_0] + gamma-butyrobetaine [cytosol_0] <=> Carnitine [cytosol_0] + gamma-butyrobetaine [extracellular_0]
   Genes: fig|511145.696.peg.3885

Benzoate degradation
1. rxn03871 (rxn03871_c0), EC 3.1.2.-
   H2O + 2-Oxocyclohexane-1-carbonyl-CoA <=> 2 H+ + Pimeloyl-CoA  (cytosol_0)
   Genes: fig|511145.696.peg.3553 or fig|511145.696.peg.1633

Metabolism of xenobiotics by cytochrome P450
1. Trichloroethanol:NAD+ oxidoreductase (rxn04908_c0), EC 1.1.1.1
   NADH + H+ + Chloral hydrate <=> H2O + NAD + Trichloroethanol  (cytosol_0)
   Genes: fig|511145.696.peg.3585 or fig|511145.696.peg.4089 or fig|511145.696.peg.125 or fig|511145.696.peg.2627 or fig|511145.696.peg.2363

Glycosphingolipid biosynthesis - ganglio series
1. CMP N acetylneuraminate alpha N acetylneuraminyl 2 3 beta D galactoside alpha 2 8 N acetylneuraminyltransferase (rxn06735_c0), EC 2.4.99.8
   CMP-N-acetylneuraminate + GM3 <=> CMP + H+ + GD3  (cytosol_0)
   Genes: fig|511145.696.peg.3484
2. D Galactosyl N acetyl D galactosaminyl N acetylneuraminyl D galactosyl D glucosylceramide galactohydrolase (rxn11612_c0), EC 3.2.1.23
   H2O + GM1 <=> Galactose + GM2  (cytosol_0)
   Genes: fig|511145.696.peg.3566

L-methionine salvage from L-homocysteine
1. S methylmethionine homocysteine transmethylase (rxn08703_c0), EC 2.1.1.10
   Homocysteine + S-Methyl-L-methionine <=> 2 L-Methionine + H+  (cytosol_0)
   Genes: fig|511145.696.peg.3658

Zeatin biosynthesis
1. 2-Isopentenyl-diphosphate:ATP delta2-isopentenyltransferase (rxn07841_c0), EC 2.5.1.-, 2.5.1.112
   ATP + DMAPP <=> PPi + H+ + Isopentenyl-ATP  (cytosol_0)
   Genes: fig|511145.696.peg.563
2. 2-Isopentenyl-diphosphate:ADP delta2-isopentenyltransferase (rxn07842_c0), EC 2.5.1.-, 2.5.1.112
   ADP + DMAPP <=> PPi + H+ + Isopentenyl-ADP  (cytosol_0)
   Genes: fig|511145.696.peg.563

long-chain fatty acid activation
1. acyl coenzyme A ligase (rxn09449_c0), EC 6.2.1.3
   ATP + CoA + ocdca => PPi + AMP + H+ + strcoa  (cytosol_0)
   Genes: fig|511145.696.peg.2008
2. acyl coenzyme A ligase (rxn05736_c0), EC 6.2.1.3
   ATP + CoA + Myristic acid => PPi + AMP + H+ + Myristoyl-CoA  (cytosol_0)
   Genes: fig|511145.696.peg.2008

vicianin bioactivation
1. rxn02604 (rxn02604_c0), EC 3.2.1.119
   Mandelonitrile + Vicianose <=> H2O + (R)-Vicianin  (cytosol_0)
   Genes: fig|511145.696.peg.22 or fig|511145.696.peg.23

L-lysine biosynthesis V
1. rxn04658 (rxn04658_c0), EC 1.2.1.-
   NADPH + H+ + N2-Acetyl-L-aminoadipyl-delta-phosphate => NADP + Phosphate + N2-Acetyl-L-aminoadipate semialdehyde  (cytosol_0)
   Genes: fig|511145.696.peg.302

Sesquiterpenoid and triterpenoid biosynthesis
1. 2E 6E farnesyl diphosphate lyase 3E 6E alpha farnesene forming (rxn14294_c0), EC 4.2.3.46
   Farnesyldiphosphate <=> PPi + H+ + alpha-Farnesene  (cytosol_0)
   Genes: fig|511145.696.peg.1445

cinnamate esters biosynthesis
1. UDPglucose:trans-cinnamate beta-D-glucosyltransferase (rxn01614_c0), EC 2.4.1.177
   UDP-glucose + H+ + (E)-Cinnamate <=> UDP + trans-Cinnamoyl beta-D-glucoside  (cytosol_0)
   Genes: fig|511145.696.peg.4573

Atrazine degradation
1. biuret amidohydrolase (rxn03849_c0), EC 3.5.1.84
   H2O + Biuret <=> NH3 + Allophanate  (cytosol_0)
   Genes: fig|511145.696.peg.455

superpathway of cytosolic glycolysis (plants), pyruvate dehydrogenase and TCA cycle
1. 2 Oxoglutarate dehydrogenase complex (rxn08094_c0), EC 1.2.1.M9, 1.2.4.2, 1.8.1.4
   NAD + CoA + 2-Oxoglutarate <=> NADH + CO2 + Succinyl-CoA  (cytosol_0)
   Genes: fig|511145.696.peg.3165 or fig|511145.696.peg.3164 or fig|511145.696.peg.3023

Styrene degradation
1. AMID5 (rxn03839_c0), EC 3.5.1.4
   H2O + Acrylamide => NH3 + Acrylate  (cytosol_0)
   Genes: fig|511145.696.peg.3702 or fig|511145.696.peg.3264

trehalose biosynthesis I
1. UDPglucose:D-glucose-6-phosphate 1-alpha-D-glucosyltransferase (rxn00605_c0), EC 2.4.1.15
   UDP-glucose + D-glucose-6-phosphate <=> UDP + Trehalose 6-phosphate  (cytosol_0)
   Genes: fig|511145.696.peg.1911

sedoheptulose bisphosphate bypass
1. ATP:Sedoheptulose 7-phosphate 1-phosphotransferase (rxn01343_c0), EC 2.7.1.11
   ATP + Sedoheptulose7-phosphate <=> ADP + H+ + Sedoheptulose 1,7-bisphosphate  (cytosol_0)
   Genes: fig|511145.696.peg.4450

C5-Branched dibasic acid metabolism
1. 3S citramalyl CoA hydro lyase itaconyl CoA forming (rxn01805_c0), EC 4.2.1.56
   L-Citramalyl-CoA <=> H2O + Itaconyl-CoA  (cytosol_0)
   Genes: fig|511145.696.peg.11

L-cysteine degradation III
1. 3-mercaptopyruvate:cyanide sulfurtransferase (rxn02230_c0), EC 2.8.1.2
   HCN + Mercaptopyruvate <=> Pyruvate + H+ + Thiocyanate  (cytosol_0)
   Genes: fig|511145.696.peg.3120

pentose phosphate pathway (oxidative branch) I
1. D glucose 6 phosphate NADP plus 1 oxidoreductase (rxn00604_c0), EC 1.1.1.363, 1.1.1.49
   NADP + D-glucose-6-phosphate <=> NADPH + H+ + 6-phospho-D-glucono-1-5-lactone  (cytosol_0)
   Genes: fig|511145.696.peg.1957

Monoterpenoid biosynthesis
1. geranyl-diphosphate diphosphate-lyase [(3R)-linalool-forming] (rxn07448_c0), EC 4.2.3.26
   H2O + Geranyldiphosphate <=> PPi + H+ + Linalool  (cytosol_0)
   Genes: fig|511145.696.peg.2927

beta-alanine biosynthesis II
1. Propanoate:CoA ligase (AMP-forming) (rxn00674_c0), EC 6.2.1.1, 6.2.1.17
   ATP + CoA + Propionate <=> PPi + AMP + H+ + Propionyl-CoA  (cytosol_0)
   Genes: fig|511145.696.peg.3575

2'-deoxymugineic acid phytosiderophore biosynthesis
1. S adenosyl L methionine S adenosyl L methionine 3 amino 3 carboxypropyltransferase (rxn00055_c0), EC 2.5.1.43
   3 S-Adenosyl-L-methionine <=> 4 H+ + 3 5-Methylthioadenosine + Nicotianamine  (cytosol_0)
   Genes: fig|511145.696.peg.1358

L-leucine degradation I
1. 4 methyl 2 oxopentanoate NAD plus oxidoreductase CoA mehtylpropanoylating (rxn01207_c0), EC 1.2.1.25
   CoA + NAD + 4MOP => CO2 + Isovaleryl-CoA + NADH  (cytosol_0)
   Genes: unknown gene